A KEGG organism pathway
Organism: Mycobacterium sp. djl-10 (Prokaryotes > Bacteria > Actinomycetota > Mycobacterium)
Derived from the reference map by orthology, which does not show that the pathway is active here.
Only part of this genome's gene assignments is listed here.

## Reaction sequence 1
1. Acetyl-[acyl-carrier protein] + Malonyl-[acyl-carrier protein] => Acetoacetyl-[acp]. Acetyl-[acyl-carrier protein] + Malonyl-[acyl-carrier protein] <=> Acetoacetyl-[acp] + CO2 + Acyl-carrier protein (R04355, EC 2.3.1.-). Catalysed by fatty acid synthase, bacteria type: BCA37_22565.
2. Acetoacetyl-[acp] => (3R)-3-Hydroxybutanoyl-[acyl-carrier protein]. (3R)-3-Hydroxybutanoyl-[acyl-carrier protein] + NADP+ <=> Acetoacetyl-[acp] + NADPH + H+ (R04533, EC 1.1.1.100, 2.3.1.-). Catalysed by 3-oxoacyl-[acyl-carrier protein] reductase: BCA37_02725; fatty acid synthase, bacteria type: BCA37_22565.
3. (3R)-3-Hydroxybutanoyl-[acyl-carrier protein] => But-2-enoyl-[acyl-carrier protein]. (3R)-3-Hydroxybutanoyl-[acyl-carrier protein] <=> But-2-enoyl-[acyl-carrier protein] + H2O (R04428, EC 2.3.1.-). Catalysed by fatty acid synthase, bacteria type: BCA37_22565.
4. But-2-enoyl-[acyl-carrier protein] => Butyryl-[acp]. Butyryl-[acp] + NAD+ <=> But-2-enoyl-[acyl-carrier protein] + NADH + H+ (R04429, EC 2.3.1.-). Catalysed by fatty acid synthase, bacteria type: BCA37_22565.
5. Butyryl-[acp] + Malonyl-[acyl-carrier protein] => 3-Oxohexanoyl-[acp]. Butyryl-[acp] + Malonyl-[acyl-carrier protein] <=> 3-Oxohexanoyl-[acp] + CO2 + Acyl-carrier protein (R04952, EC 2.3.1.-). Catalysed by fatty acid synthase, bacteria type: BCA37_22565.
6. 3-Oxohexanoyl-[acp] => (3R)-3-Hydroxyhexanoyl-[acyl-carrier protein]. (3R)-3-Hydroxyhexanoyl-[acyl-carrier protein] + NADP+ <=> 3-Oxohexanoyl-[acp] + NADPH + H+ (R04953, EC 1.1.1.100, 2.3.1.-). Catalysed by 3-oxoacyl-[acyl-carrier protein] reductase: BCA37_02725; fatty acid synthase, bacteria type: BCA37_22565.
7. (3R)-3-Hydroxyhexanoyl-[acyl-carrier protein] => trans-Hex-2-enoyl-[acp]. (3R)-3-Hydroxyhexanoyl-[acyl-carrier protein] <=> trans-Hex-2-enoyl-[acp] + H2O (R04954, EC 2.3.1.-). Catalysed by fatty acid synthase, bacteria type: BCA37_22565.
8. trans-Hex-2-enoyl-[acp] => Hexanoyl-[acp]. Hexanoyl-[acp] + NAD+ <=> trans-Hex-2-enoyl-[acp] + NADH + H+ (R04955, EC 2.3.1.-). Catalysed by fatty acid synthase, bacteria type: BCA37_22565.
9. Hexanoyl-[acp] + Malonyl-[acyl-carrier protein] => 3-Oxooctanoyl-[acp]. Hexanoyl-[acp] + Malonyl-[acyl-carrier protein] <=> 3-Oxooctanoyl-[acp] + CO2 + Acyl-carrier protein (R04957, EC 2.3.1.-). Catalysed by fatty acid synthase, bacteria type: BCA37_22565.
10. 3-Oxooctanoyl-[acp] => (3R)-3-Hydroxyoctanoyl-[acyl-carrier protein]. (3R)-3-Hydroxyoctanoyl-[acyl-carrier protein] + NADP+ <=> 3-Oxooctanoyl-[acp] + NADPH + H+ (R04536, EC 1.1.1.100, 2.3.1.-). Catalysed by 3-oxoacyl-[acyl-carrier protein] reductase: BCA37_02725; fatty acid synthase, bacteria type: BCA37_22565.
11. (3R)-3-Hydroxyoctanoyl-[acyl-carrier protein] => trans-Oct-2-enoyl-[acp]. (3R)-3-Hydroxyoctanoyl-[acyl-carrier protein] <=> trans-Oct-2-enoyl-[acp] + H2O (R04537, EC 2.3.1.-). Catalysed by fatty acid synthase, bacteria type: BCA37_22565.
12. trans-Oct-2-enoyl-[acp] => Octanoyl-[acp]. Octanoyl-[acp] + NAD+ <=> trans-Oct-2-enoyl-[acp] + NADH + H+ (R04958, EC 2.3.1.-). Catalysed by fatty acid synthase, bacteria type: BCA37_22565.
13. Octanoyl-[acp] + Malonyl-[acyl-carrier protein] => 3-Oxodecanoyl-[acp]. Octanoyl-[acp] + Malonyl-[acyl-carrier protein] <=> 3-Oxodecanoyl-[acp] + CO2 + Acyl-carrier protein (R04960, EC 2.3.1.-). Catalysed by fatty acid synthase, bacteria type: BCA37_22565.
14. 3-Oxodecanoyl-[acp] => (3R)-3-Hydroxydecanoyl-[acyl-carrier protein]. (3R)-3-Hydroxydecanoyl-[acyl-carrier protein] + NADP+ <=> 3-Oxodecanoyl-[acp] + NADPH (R04534, EC 1.1.1.100, 2.3.1.-). Catalysed by 3-oxoacyl-[acyl-carrier protein] reductase: BCA37_02725; fatty acid synthase, bacteria type: BCA37_22565.
15. (3R)-3-Hydroxydecanoyl-[acyl-carrier protein] => trans-Dec-2-enoyl-[acp]. (3R)-3-Hydroxydecanoyl-[acyl-carrier protein] <=> trans-Dec-2-enoyl-[acp] + H2O (R04535, EC 2.3.1.-). Catalysed by fatty acid synthase, bacteria type: BCA37_22565.
16. trans-Dec-2-enoyl-[acp] => Decanoyl-[acp]. Decanoyl-[acp] + NAD+ <=> trans-Dec-2-enoyl-[acp] + NADH + H+ (R04961, EC 2.3.1.-). Catalysed by fatty acid synthase, bacteria type: BCA37_22565.
17. Decanoyl-[acp] + Malonyl-[acyl-carrier protein] => 3-Oxododecanoyl-[acp]. Decanoyl-[acp] + Malonyl-[acyl-carrier protein] <=> 3-Oxododecanoyl-[acp] + CO2 + Acyl-carrier protein (R04963, EC 2.3.1.-). Catalysed by fatty acid synthase, bacteria type: BCA37_22565.
18. 3-Oxododecanoyl-[acp] => (3R)-3-Hydroxydodecanoyl-[acyl-carrier protein]. (3R)-3-Hydroxydodecanoyl-[acyl-carrier protein] + NADP+ <=> 3-Oxododecanoyl-[acp] + NADPH + H+ (R04964, EC 1.1.1.100, 2.3.1.-). Catalysed by 3-oxoacyl-[acyl-carrier protein] reductase: BCA37_02725; fatty acid synthase, bacteria type: BCA37_22565.
19. (3R)-3-Hydroxydodecanoyl-[acyl-carrier protein] => trans-Dodec-2-enoyl-[acp]. (3R)-3-Hydroxydodecanoyl-[acyl-carrier protein] <=> trans-Dodec-2-enoyl-[acp] + H2O (R04965, EC 2.3.1.-). Catalysed by fatty acid synthase, bacteria type: BCA37_22565.
20. trans-Dodec-2-enoyl-[acp] => Dodecanoyl-[acyl-carrier protein]. Dodecanoyl-[acyl-carrier protein] + NAD+ <=> trans-Dodec-2-enoyl-[acp] + NADH + H+ (R04724, EC 2.3.1.-). Catalysed by fatty acid synthase, bacteria type: BCA37_22565.
21. Dodecanoyl-[acyl-carrier protein] + Malonyl-[acyl-carrier protein] => 3-Oxotetradecanoyl-[acp]. Dodecanoyl-[acyl-carrier protein] + Malonyl-[acyl-carrier protein] <=> 3-Oxotetradecanoyl-[acp] + CO2 + Acyl-carrier protein (R04726, EC 2.3.1.-). Catalysed by fatty acid synthase, bacteria type: BCA37_22565.
22. 3-Oxotetradecanoyl-[acp] => (3R)-3-Hydroxytetradecanoyl-[acyl-carrier protein]. (3R)-3-Hydroxytetradecanoyl-[acyl-carrier protein] + NADP+ <=> 3-Oxotetradecanoyl-[acp] + NADPH + H+ (R04566, EC 1.1.1.100, 2.3.1.-). Catalysed by 3-oxoacyl-[acyl-carrier protein] reductase: BCA37_02725; fatty acid synthase, bacteria type: BCA37_22565.
23. (3R)-3-Hydroxytetradecanoyl-[acyl-carrier protein] => trans-Tetradec-2-enoyl-[acp]. (3R)-3-Hydroxytetradecanoyl-[acyl-carrier protein] <=> trans-Tetradec-2-enoyl-[acp] + H2O (R04568, EC 2.3.1.-). Catalysed by fatty acid synthase, bacteria type: BCA37_22565.
24. trans-Tetradec-2-enoyl-[acp] => Tetradecanoyl-[acp]. Tetradecanoyl-[acp] + NAD+ <=> trans-Tetradec-2-enoyl-[acp] + NADH + H+ (R04966, EC 2.3.1.-). Catalysed by fatty acid synthase, bacteria type: BCA37_22565.
25. Tetradecanoyl-[acp] + Malonyl-[acyl-carrier protein] => 3-Oxohexadecanoyl-[acp]. Tetradecanoyl-[acp] + Malonyl-[acyl-carrier protein] <=> 3-Oxohexadecanoyl-[acp] + CO2 + Acyl-carrier protein (R04968, EC 2.3.1.-). Catalysed by fatty acid synthase, bacteria type: BCA37_22565.
26. 3-Oxohexadecanoyl-[acp] => (3R)-3-Hydroxypalmitoyl-[acyl-carrier protein]. (3R)-3-Hydroxypalmitoyl-[acyl-carrier protein] + NADP+ <=> 3-Oxohexadecanoyl-[acp] + NADPH + H+ (R04543, EC 1.1.1.100, 2.3.1.-). Catalysed by 3-oxoacyl-[acyl-carrier protein] reductase: BCA37_02725; fatty acid synthase, bacteria type: BCA37_22565.
27. (3R)-3-Hydroxypalmitoyl-[acyl-carrier protein] => trans-Hexadec-2-enoyl-[acp]. (3R)-3-Hydroxypalmitoyl-[acyl-carrier protein] <=> trans-Hexadec-2-enoyl-[acp] + H2O (R04544, EC 2.3.1.-). Catalysed by fatty acid synthase, bacteria type: BCA37_22565.
28. trans-Hexadec-2-enoyl-[acp] => Hexadecanoyl-[acp]. Hexadecanoyl-[acp] + NAD+ <=> trans-Hexadec-2-enoyl-[acp] + NADH + H+ (R04969, EC 2.3.1.-). Catalysed by fatty acid synthase, bacteria type: BCA37_22565.

## Reaction sequence 2 (genes listed for only part of it)
1. Palmitoyl-CoA => trans-Hexadec-2-enoyl-CoA. Palmitoyl-CoA + FAD <=> trans-Hexadec-2-enoyl-CoA + FADH2 (R01279, EC 1.3.3.6, 1.3.8.7). Catalysed by acyl-CoA oxidase: BCA37_21235; acyl-CoA dehydrogenase: BCA37_10410, BCA37_17575, BCA37_22585, BCA37_27415.
2. trans-Hexadec-2-enoyl-CoA <=> (S)-3-Hydroxyhexadecanoyl-CoA. (S)-3-Hydroxyhexadecanoyl-CoA <=> trans-Hexadec-2-enoyl-CoA + H2O (R04738, EC 4.2.1.17). Catalysed by enoyl-CoA hydratase: BCA37_11535, BCA37_14425, BCA37_22360, BCA37_25020; 3-hydroxyacyl-CoA dehydrogenase / enoyl-CoA hydratase / 3-hydroxybutyryl-CoA epimerase: BCA37_04345.
3. (S)-3-Hydroxyhexadecanoyl-CoA <=> 3-Oxopalmitoyl-CoA. (S)-3-Hydroxyhexadecanoyl-CoA + NAD+ <=> 3-Oxopalmitoyl-CoA + NADH + H+ (R04737, EC 1.1.1.35). Catalysed by 3-hydroxyacyl-CoA dehydrogenase / enoyl-CoA hydratase / 3-hydroxybutyryl-CoA epimerase: BCA37_04345.
4. 3-Oxopalmitoyl-CoA <=> Tetradecanoyl-CoA + Acetyl-CoA. Tetradecanoyl-CoA + Acetyl-CoA <=> CoA + 3-Oxopalmitoyl-CoA (R03991, EC 2.3.1.16). Catalysed by acetyl-CoA acyltransferase: BCA37_02875, BCA37_13805.
5. Tetradecanoyl-CoA => trans-Tetradec-2-enoyl-CoA. Tetradecanoyl-CoA + FAD <=> trans-Tetradec-2-enoyl-CoA + FADH2 (R03990, EC 1.3.3.6, 1.3.8.7). Catalysed by acyl-CoA oxidase: BCA37_21235; acyl-CoA dehydrogenase: BCA37_10410, BCA37_17575, BCA37_22585, BCA37_27415.
6. trans-Tetradec-2-enoyl-CoA <=> (S)-3-Hydroxytetradecanoyl-CoA. (S)-3-Hydroxytetradecanoyl-CoA <=> trans-Tetradec-2-enoyl-CoA + H2O (R04740, EC 4.2.1.17). Catalysed by enoyl-CoA hydratase: BCA37_11535, BCA37_14425, BCA37_22360, BCA37_25020; 3-hydroxyacyl-CoA dehydrogenase / enoyl-CoA hydratase / 3-hydroxybutyryl-CoA epimerase: BCA37_04345.
7. (S)-3-Hydroxytetradecanoyl-CoA <=> 3-Oxotetradecanoyl-CoA. (S)-3-Hydroxytetradecanoyl-CoA + NAD+ <=> 3-Oxotetradecanoyl-CoA + NADH (R04739, EC 1.1.1.35). Catalysed by 3-hydroxyacyl-CoA dehydrogenase / enoyl-CoA hydratase / 3-hydroxybutyryl-CoA epimerase: BCA37_04345.
8. 3-Oxotetradecanoyl-CoA <=> Lauroyl-CoA + Acetyl-CoA. Lauroyl-CoA + Acetyl-CoA <=> CoA + 3-Oxotetradecanoyl-CoA (R03858, EC 2.3.1.16). Catalysed by acetyl-CoA acyltransferase: BCA37_02875, BCA37_13805.
9. Lauroyl-CoA => 2-trans-Dodecenoyl-CoA. Lauroyl-CoA + FAD <=> 2-trans-Dodecenoyl-CoA + FADH2 (R03857, EC 1.3.3.6, 1.3.8.7). Catalysed by acyl-CoA oxidase: BCA37_21235; acyl-CoA dehydrogenase: BCA37_10410, BCA37_17575, BCA37_22585, BCA37_27415.
10. 2-trans-Dodecenoyl-CoA <=> (S)-3-Hydroxydodecanoyl-CoA. (S)-3-Hydroxydodecanoyl-CoA <=> 2-trans-Dodecenoyl-CoA + H2O (R04170, EC 4.2.1.17). Catalysed by enoyl-CoA hydratase: BCA37_11535, BCA37_14425, BCA37_22360, BCA37_25020; 3-hydroxyacyl-CoA dehydrogenase / enoyl-CoA hydratase / 3-hydroxybutyryl-CoA epimerase: BCA37_04345.
11. (S)-3-Hydroxydodecanoyl-CoA <=> 3-Oxododecanoyl-CoA. (S)-3-Hydroxydodecanoyl-CoA + NAD+ <=> 3-Oxododecanoyl-CoA + NADH + H+ (R04741, EC 1.1.1.35). Catalysed by 3-hydroxyacyl-CoA dehydrogenase / enoyl-CoA hydratase / 3-hydroxybutyryl-CoA epimerase: BCA37_04345.
12. 3-Oxododecanoyl-CoA <=> Decanoyl-CoA + Acetyl-CoA. Decanoyl-CoA + Acetyl-CoA <=> CoA + 3-Oxododecanoyl-CoA (R04742, EC 2.3.1.16). Catalysed by acetyl-CoA acyltransferase: BCA37_02875, BCA37_13805.
13. Decanoyl-CoA => trans-Dec-2-enoyl-CoA. Decanoyl-CoA + FAD <=> trans-Dec-2-enoyl-CoA + FADH2 (R04754, EC 1.3.3.6, 1.3.8.7). Catalysed by acyl-CoA oxidase: BCA37_21235; acyl-CoA dehydrogenase: BCA37_10410, BCA37_17575, BCA37_22585, BCA37_27415.
14. trans-Dec-2-enoyl-CoA <=> (S)-Hydroxydecanoyl-CoA. (S)-Hydroxydecanoyl-CoA <=> trans-Dec-2-enoyl-CoA + H2O (R04744, EC 4.2.1.17). Catalysed by enoyl-CoA hydratase: BCA37_11535, BCA37_14425, BCA37_22360, BCA37_25020; 3-hydroxyacyl-CoA dehydrogenase / enoyl-CoA hydratase / 3-hydroxybutyryl-CoA epimerase: BCA37_04345.
15. (S)-Hydroxydecanoyl-CoA <=> 3-Oxodecanoyl-CoA. Reaction R04743.
16. 3-Oxodecanoyl-CoA <=> Octanoyl-CoA + Acetyl-CoA. Octanoyl-CoA + Acetyl-CoA <=> CoA + 3-Oxodecanoyl-CoA (R03778, EC 2.3.1.16). Catalysed by acetyl-CoA acyltransferase: BCA37_02875, BCA37_13805.
17. Octanoyl-CoA => trans-Oct-2-enoyl-CoA. Octanoyl-CoA + FAD <=> trans-Oct-2-enoyl-CoA + FADH2 (R03777, EC 1.3.3.6, 1.3.8.7). Catalysed by acyl-CoA oxidase: BCA37_21235; acyl-CoA dehydrogenase: BCA37_10410, BCA37_17575, BCA37_22585, BCA37_27415.
18. trans-Oct-2-enoyl-CoA <=> (S)-3-Hydroxyoctanoyl-CoA. (S)-3-Hydroxyoctanoyl-CoA <=> trans-Oct-2-enoyl-CoA + H2O (R04746, EC 4.2.1.17). Catalysed by enoyl-CoA hydratase: BCA37_11535, BCA37_14425, BCA37_22360, BCA37_25020; 3-hydroxyacyl-CoA dehydrogenase / enoyl-CoA hydratase / 3-hydroxybutyryl-CoA epimerase: BCA37_04345.
19. (S)-3-Hydroxyoctanoyl-CoA <=> 3-Oxooctanoyl-CoA. (S)-3-Hydroxyoctanoyl-CoA + NAD+ <=> 3-Oxooctanoyl-CoA + NADH + H+ (R04745, EC 1.1.1.35). Catalysed by 3-hydroxyacyl-CoA dehydrogenase / enoyl-CoA hydratase / 3-hydroxybutyryl-CoA epimerase: BCA37_04345.
20. 3-Oxooctanoyl-CoA <=> Hexanoyl-CoA + Acetyl-CoA. Hexanoyl-CoA + Acetyl-CoA <=> CoA + 3-Oxooctanoyl-CoA (R04747, EC 2.3.1.16). Catalysed by acetyl-CoA acyltransferase: BCA37_02875, BCA37_13805.
21. Hexanoyl-CoA => trans-Hex-2-enoyl-CoA. Hexanoyl-CoA + FAD <=> trans-Hex-2-enoyl-CoA + FADH2 (R04751, EC 1.3.3.6, 1.3.8.7). Catalysed by acyl-CoA oxidase: BCA37_21235; acyl-CoA dehydrogenase: BCA37_10410, BCA37_17575, BCA37_22585, BCA37_27415.
22. trans-Hex-2-enoyl-CoA <=> (S)-Hydroxyhexanoyl-CoA. (S)-Hydroxyhexanoyl-CoA <=> trans-Hex-2-enoyl-CoA + H2O (R04749, EC 4.2.1.17). Catalysed by enoyl-CoA hydratase: BCA37_11535, BCA37_14425, BCA37_22360, BCA37_25020; 3-hydroxyacyl-CoA dehydrogenase / enoyl-CoA hydratase / 3-hydroxybutyryl-CoA epimerase: BCA37_04345.
23. (S)-Hydroxyhexanoyl-CoA <=> 3-Oxohexanoyl-CoA. (S)-Hydroxyhexanoyl-CoA + NAD+ <=> 3-Oxohexanoyl-CoA + NADH + H+ (R04748, EC 1.1.1.35). Catalysed by 3-hydroxyacyl-CoA dehydrogenase / enoyl-CoA hydratase / 3-hydroxybutyryl-CoA epimerase: BCA37_04345.
24. 3-Oxohexanoyl-CoA <=> Butanoyl-CoA + Acetyl-CoA. Acetyl-CoA + Butanoyl-CoA <=> CoA + 3-Oxohexanoyl-CoA (R01177, EC 2.3.1.16, 2.3.1.9). Catalysed by acetyl-CoA C-acetyltransferase: BCA37_03160, BCA37_04340, BCA37_05490, BCA37_16245, BCA37_16805, BCA37_18230, BCA37_18950, BCA37_23015, BCA37_23620, BCA37_25000, BCA37_27300, BCA37_29420; acetyl-CoA acyltransferase: BCA37_02875, BCA37_13805.
25. Butanoyl-CoA <=> Crotonoyl-CoA. Butanoyl-CoA + FAD <=> FADH2 + Crotonoyl-CoA (R01175, EC 1.3.3.6, 1.3.8.7). Catalysed by acyl-CoA oxidase: BCA37_21235; acyl-CoA dehydrogenase: BCA37_10410, BCA37_17575, BCA37_22585, BCA37_27415.
26. Crotonoyl-CoA <=> (S)-3-Hydroxybutanoyl-CoA. (S)-3-Hydroxybutanoyl-CoA <=> Crotonoyl-CoA + H2O (R03026, EC 4.2.1.17). Catalysed by enoyl-CoA hydratase: BCA37_11535, BCA37_14425, BCA37_22360, BCA37_25020; 3-hydroxyacyl-CoA dehydrogenase / enoyl-CoA hydratase / 3-hydroxybutyryl-CoA epimerase: BCA37_04345.
27. (S)-3-Hydroxybutanoyl-CoA <=> Acetoacetyl-CoA. (S)-3-Hydroxybutanoyl-CoA + NAD+ <=> Acetoacetyl-CoA + NADH + H+ (R01975, EC 1.1.1.35). Catalysed by 3-hydroxyacyl-CoA dehydrogenase / enoyl-CoA hydratase / 3-hydroxybutyryl-CoA epimerase: BCA37_04345.
28. Acetoacetyl-CoA <=> Acetyl-CoA. 2 Acetyl-CoA <=> CoA + Acetoacetyl-CoA (R00238, EC 2.3.1.16, 2.3.1.9). Catalysed by acetyl-CoA C-acetyltransferase: BCA37_03160, BCA37_04340, BCA37_05490, BCA37_16245, BCA37_16805, BCA37_18230, BCA37_18950, BCA37_23015, BCA37_23620, BCA37_25000, BCA37_27300, BCA37_29420; acetyl-CoA acyltransferase: BCA37_02875, BCA37_13805.

## Reaction sequence 3
1. Acetyl-CoA => Malonyl-CoA. ATP + Acetyl-CoA + HCO3- <=> ADP + Orthophosphate + Malonyl-CoA (R00742, EC 6.4.1.2). Catalysed by acetyl-CoA carboxylase biotin carboxyl carrier protein: BCA37_09630; acetyl-CoA/propionyl-CoA/long-chain acyl-CoA carboxylase, biotin carboxylase, biotin carboxyl carrier protein: BCA37_09245; acetyl-CoA/propionyl-CoA carboxylase carboxyl transferase subunit: BCA37_20105.
2. Malonyl-CoA => Malonyl-[acyl-carrier protein]. Malonyl-CoA + Acyl-carrier protein <=> CoA + Malonyl-[acyl-carrier protein] (R01626, EC 2.3.1.-). Catalysed by fatty acid synthase, bacteria type: BCA37_22565.
3. From the substrate of step 1: Acetyl-CoA => Acetyl-[acyl-carrier protein]. Acetyl-CoA + Acyl-carrier protein <=> CoA + Acetyl-[acyl-carrier protein] (R01624, EC 2.3.1.-). Catalysed by fatty acid synthase, bacteria type: BCA37_22565.
4. Acetyl-[acyl-carrier protein] + Malonyl-[acyl-carrier protein] => Acetoacetyl-[acp]. Reaction R04355 (BCA37_22565), as in step 1 of reaction sequence 1.

## Further reactions
* (6Z,9Z,12Z,15Z,18Z,21Z)-Tetracosahexaenoyl-CoA => (2E,6Z,9Z,12Z,15Z,18Z,21Z)-Tetracosaheptaenoyl-CoA. (6Z,9Z,12Z,15Z,18Z,21Z)-Tetracosahexaenoyl-CoA + Oxygen <=> (2E,6Z,9Z,12Z,15Z,18Z,21Z)-Tetracosaheptaenoyl-CoA + Hydrogen peroxide (R07934, EC 1.3.3.6). Catalysed by acyl-CoA oxidase: BCA37_21235.
* (6Z,9Z,12Z,15Z,18Z)-Tetracosapentaenoyl-CoA => (2E,6Z,9Z,12Z,15Z,18Z)-Tetracosahexaenoyl-CoA. (6Z,9Z,12Z,15Z,18Z)-Tetracosapentaenoyl-CoA + Oxygen <=> (2E,6Z,9Z,12Z,15Z,18Z)-Tetracosahexaenoyl-CoA + Hydrogen peroxide (R07950, EC 1.3.3.6). Catalysed by acyl-CoA oxidase: BCA37_21235.
* Hexadecanoyl-[acp] => 3-Oxostearoyl-[acp]. Hexadecanoyl-[acp] + Malonyl-[acyl-carrier protein] <=> 3-Oxostearoyl-[acp] + Acyl-carrier protein + CO2 (R07762, EC 2.3.1.-). Catalysed by fatty acid synthase, bacteria type: BCA37_22565.
* 3-Oxostearoyl-[acp] => (3R)-3-Hydroxyoctadecanoyl-[acyl-carrier protein]. 3-Oxostearoyl-[acp] + NADPH + H+ <=> (3R)-3-Hydroxyoctadecanoyl-[acyl-carrier protein] + NADP+ (R07763, EC 1.1.1.100, 2.3.1.-). Catalysed by 3-oxoacyl-[acyl-carrier protein] reductase: BCA37_02725; fatty acid synthase, bacteria type: BCA37_22565.
* (3R)-3-Hydroxyoctadecanoyl-[acyl-carrier protein] => (2E)-Octadecenoyl-[acp]. (3R)-3-Hydroxyoctadecanoyl-[acyl-carrier protein] <=> (2E)-Octadecenoyl-[acp] + H2O (R07764, EC 2.3.1.-). Catalysed by fatty acid synthase, bacteria type: BCA37_22565.
* (2E)-Octadecenoyl-[acp] => Octadecanoyl-[acyl-carrier protein]. (2E)-Octadecenoyl-[acp] + NADH + H+ <=> Octadecanoyl-[acyl-carrier protein] + NAD+ (R07765, EC 2.3.1.-). Catalysed by fatty acid synthase, bacteria type: BCA37_22565.
* Links Octadecanoyl-[acyl-carrier protein] and Oleoyl-[acyl-carrier protein]. Octadecanoyl-[acyl-carrier protein] + 2 Reduced ferredoxin + Oxygen + 2 H+ <=> Oleoyl-[acyl-carrier protein] + 2 Oxidized ferredoxin + 2 H2O (R03370, EC 1.14.19.2). Catalysed by acyl-[acyl-carrier protein] desaturase: BCA37_03875; acyl-[acyl-carrier protein] desaturase: BCA37_24900.
* Hexadecanoyl-[acp] => Palmitoyl-CoA. Hexadecanoyl-[acp] + CoA <=> Palmitoyl-CoA + Acyl-carrier protein (R10700, EC 2.3.1.-). Catalysed by fatty acid synthase, bacteria type: BCA37_22565.
* Links Stearoyl-CoA and Oleoyl-CoA. Stearoyl-CoA + NADPH + H+ + Oxygen <=> Oleoyl-CoA + NADP+ + 2 H2O (R12048, EC 1.14.19.-). Catalysed by NADPH-dependent stearoyl-CoA 9-desaturase: BCA37_09540, BCA37_17720; stearoyl-CoA 9-desaturase NADPH oxidoreductase: BCA37_09535.

The pathway described above: Fatty acid metabolism - Mycobacterium sp. djl-10
KEGG pathway myj01212
Class: Pathway map

## Modules complete in this genome
* Fatty acid biosynthesis, initiation (M00082)
* Fatty acid biosynthesis, elongation (M00083)
* beta-Oxidation (M00087)
